# De Novo Triacylglycerol Biosynthesis TG(14:1(9Z)/22:5(7Z,10Z,13Z,16Z,19Z)/24:1(15Z)) (SMP0021147, PW022022)

Organism: Homo sapiens
Category: Metabolic

## Summary
A triglyceride (TG, triacylglycerol, TAG, or triacylglyceride) is an ester derived from glycerol and three fatty acids. Triglycerides are the main constituents of body fat in humans and other animals, as well as vegetable fat. They are also present in the blood to enable the bidirectional transference of adipose fat and blood glucose from the liver, and are a major component of human skin oils. (Wikipedia) De novo biosynthesis of triglycerides is also known as the phosphatidic acid pathway, and it is mainly associated with the liver and adipose tissue. All membrane-localized enzymes are coloured dark green in the image. First, dihydroxyacetone phosphate (or glycerone phosphate) from glycolysis is used by the cytosolic enzyme glycerol-3-phosphate dehydrogenase [NAD(+)] to synthesize sn-glycerol 3-phosphate. Second, the mitochondrial outer membrane enzyme glycerol-3-phosphate acyltransferase esterifies an acyl-group to the sn-1 position of sn-glycerol 3-phosphate to form 1-acyl-sn-glycerol 3-phosphate (lysophosphatidic acid or LPA). The next three steps are localized to the endoplasmic reticulum membrane. The enzyme 1-acyl-sn-glycerol-3-phosphate acyltransferase converts LPA into phosphatidic acid (1,2-diacyl-sn-glycerol 3-phosphate) by esterifying an acyl-group to the sn-2 position of the glycerol backbone. Next, magnesium-dependent phosphatidate phosphatase catalyzes the conversion of phosphatidic acid into diacylglycerol. Last, the enzyme diacylglycerol O-acyltransferase synthesizes triacylglycerol from diacylglycerol and a fatty acyl-CoA.

## Steps
1. NADH + Dihydroxyacetone phosphate + Hydrogen Ion => NAD + Glycerol 3-phosphate; catalysed by Glycerol-3-phosphate dehydrogenase [NAD(+)], cytoplasmic (GPD1)
2. Myristoleoyl-CoA + Glycerol 3-phosphate => Coenzyme A + LPA(14:1(9Z)/0:0); catalysed by Glycerol-3-phosphate acyltransferase 1, mitochondrial (GPAM)
3. Clupanodonoyl-CoA + LPA(14:1(9Z)/0:0) => Coenzyme A + PA(14:1(9Z)/22:5(7Z,10Z,13Z,16Z,19Z)); catalysed by 1-acyl-sn-glycerol-3-phosphate acyltransferase alpha (AGPAT1)
4. Water + PA(14:1(9Z)/22:5(7Z,10Z,13Z,16Z,19Z)) => DG(14:1(9Z)/22:5(7Z,10Z,13Z,16Z,19Z)/0:0) + Phosphate; catalysed by Phosphatidate phosphatase LPIN1 (LPIN1)
5. DG(14:1(9Z)/22:5(7Z,10Z,13Z,16Z,19Z)/0:0) + Nervonoyl-CoA => Coenzyme A + TG(14:1(9Z)/22:5(7Z,10Z,13Z,16Z,19Z)/24:1(15Z)); catalysed by Diacylglycerol O-acyltransferase 1 (DGAT1)

## Linked pathways
Glycolysis via Dihydroxyacetone phosphate

## Proteins
Glycerol-3-phosphate acyltransferase 1, mitochondrial (GPAM, Q9HCL2); Glycerol-3-phosphate dehydrogenase [NAD(+)], cytoplasmic (GPD1, P21695); 1-acyl-sn-glycerol-3-phosphate acyltransferase alpha (AGPAT1, Q99943); Diacylglycerol O-acyltransferase 1 (DGAT1, O75907); Phosphatidate phosphatase LPIN1 (LPIN1, Q14693)

## Metabolites
Clupanodonoyl-CoA; Coenzyme A; DG(14:1(9Z)/22:5(7Z,10Z,13Z,16Z,19Z)/0:0); Dihydroxyacetone phosphate; Glycerol 3-phosphate; Hydrogen Ion; LPA(14:1(9Z)/0:0); Myristoleoyl-CoA; NAD; NADH; Nervonoyl-CoA; PA(14:1(9Z)/22:5(7Z,10Z,13Z,16Z,19Z)); Phosphate; TG(14:1(9Z)/22:5(7Z,10Z,13Z,16Z,19Z)/24:1(15Z)); Water

## References
PMID 18238778, PMID 21873652, PMID 16214399, PMID 8944226, PMID 24549054, PMID 7772607, PMID 14702039, PMID 17974005